# Glycolysis / Gluconeogenesis - Helicobacter pylori F30
KEGG pathway hpf00010
Organism: Helicobacter pylori F30 (Prokaryotes > Bacteria > Campylobacterota > Helicobacter)
Genes are placed on KEGG's reference pathway by orthology. The organism may not use every step.
Class: Metabolism > Carbohydrate metabolism

Glycolysis is the process of converting glucose into pyruvate and generating small amounts of ATP (energy) and NADH (reducing power). It is a central pathway that produces important precursor metabolites: six-carbon compounds of glucose-6P and fructose-6P and three-carbon compounds of glycerone-P, glyceraldehyde-3P, glycerate-3P, phosphoenolpyruvate, and pyruvate. Acetyl-CoA, another important precursor metabolite, is produced by oxidative decarboxylation of pyruvate. When the enzyme genes of this pathway are examined in completely sequenced genomes, the reaction steps of three-carbon compounds from glycerone-P to pyruvate form a conserved core module, which is found in almost all organisms and which sometimes contains operon structures in bacterial genomes. Gluconeogenesis is a synthesis pathway of glucose from noncarbohydrate precursors. It is essentially a reversal of glycolysis with minor variations of alternative paths.

Glycolysis (Embden-Meyerhof pathway), glucose => pyruvate (module M00001, partly present)
1) alpha-D-Glucose => alpha-D-Glucose 6-phosphate. ATP + alpha-D-Glucose <=> ADP + alpha-D-Glucose 6-phosphate (R01786, EC 2.7.1.2). Catalysed by glucokinase: glk (HPF30_0286).
2) alpha-D-Glucose 6-phosphate <=> D-Fructose 6-phosphate (R13199, EC 5.3.1.9). Catalysed by glucose-6-phosphate isomerase: pgi (HPF30_0224).
3) D-Fructose 6-phosphate => D-Fructose 1,6-bisphosphate. Reaction R00756 or R05805. No gene is listed for this step.
4) D-Fructose 1,6-bisphosphate <=> Glycerone phosphate + D-Glyceraldehyde 3-phosphate (R01068, EC 4.1.2.13). Catalysed by fructose-bisphosphate aldolase, class II: fba (HPF30_1120).
5) Glycerone phosphate <=> D-Glyceraldehyde 3-phosphate. D-Glyceraldehyde 3-phosphate <=> Glycerone phosphate (R01015, EC 5.3.1.1). Catalysed by triosephosphate isomerase (TIM): tpiA (HPF30_1100).
6) D-Glyceraldehyde 3-phosphate <=> 3-Phospho-D-glyceroyl phosphate. D-Glyceraldehyde 3-phosphate + Orthophosphate + NAD+ <=> 3-Phospho-D-glyceroyl phosphate + NADH + H+ (R01061, EC 1.2.1.12). Catalysed by glyceraldehyde 3-phosphate dehydrogenase (phosphorylating): gap_1 (HPF30_0420), gap_2 (HPF30_0054).
7) 3-Phospho-D-glyceroyl phosphate <=> 3-Phospho-D-glycerate. ATP + 3-Phospho-D-glycerate <=> ADP + 3-Phospho-D-glyceroyl phosphate (R01512, EC 2.7.2.3). Catalysed by phosphoglycerate kinase: pgk (HPF30_0055).
8) 3-Phospho-D-glycerate <=> 2-Phospho-D-glycerate. 2-Phospho-D-glycerate <=> 3-Phospho-D-glycerate (R01518, EC 5.4.2.12). Catalysed by 2,3-bisphosphoglycerate-independent phosphoglycerate mutase: pgm (HPF30_0367).
9) 2-Phospho-D-glycerate <=> Phosphoenolpyruvate. 2-Phospho-D-glycerate <=> Phosphoenolpyruvate + H2O (R00658, EC 4.2.1.11). Catalysed by enolase 1/2/3: eno (HPF30_1141).
10) Phosphoenolpyruvate => Pyruvate. Reaction R00200. No gene is listed for this step.

Further reactions
D-Fructose 1,6-bisphosphate => D-Fructose 6-phosphate. D-Fructose 1,6-bisphosphate + H2O <=> D-Fructose 6-phosphate + Orthophosphate (R00762, EC 3.1.3.11). Catalysed by fructose-1,6-bisphosphatase I: fbp (HPF30_1422).
Pyruvate <=> Acetyl-CoA. 2 Reduced ferredoxin + Acetyl-CoA + CO2 + 2 H+ <=> 2 Oxidized ferredoxin + Pyruvate + CoA (R01196, EC 1.2.7.1, 1.2.7.11). Catalysed by pyruvate ferredoxin oxidoreductase alpha subunit: porA (HPF30_0278); pyruvate ferredoxin oxidoreductase beta subunit: porB (HPF30_0277); pyruvate ferredoxin oxidoreductase delta subunit: porD (HPF30_0279); pyruvate ferredoxin oxidoreductase gamma subunit: porG (HPF30_0280); 2-oxoglutarate/2-oxoacid ferredoxin oxidoreductase subunit alpha: oorA (HPF30_0737); 2-oxoglutarate/2-oxoacid ferredoxin oxidoreductase subunit beta: oorB (HPF30_0736).
beta-D-Glucose => beta-D-Glucose 6-phosphate. ATP + beta-D-Glucose <=> ADP + beta-D-Glucose 6-phosphate (R01600, EC 2.7.1.2). Catalysed by glucokinase: glk.
alpha-D-Glucose 6-phosphate <=> beta-D-Glucose 6-phosphate (R02739, EC 5.3.1.9). Catalysed by glucose-6-phosphate isomerase: pgi.
alpha-D-Glucose 6-phosphate <=> beta-D-Fructose 6-phosphate (R02740, EC 5.3.1.9). Catalysed by glucose-6-phosphate isomerase: pgi.
Pyruvate <=> Phosphoenolpyruvate. ATP + Pyruvate + H2O <=> AMP + Phosphoenolpyruvate + Orthophosphate (R00199, EC 2.7.9.2). Catalysed by pyruvate, water dikinase: ppsA (HPF30_1198).
Acetate => Acetyl-CoA. ATP + Acetate + CoA <=> AMP + Diphosphate + Acetyl-CoA (R00235, EC 6.2.1.1). Catalysed by acetyl-CoA synthetase: acoE (HPF30_0895).
Ethanol <=> Acetaldehyde. Ethanol + NADP+ <=> Acetaldehyde + NADPH + H+ (R00746, EC 1.1.1.2). Catalysed by alcohol dehydrogenase (NADP+): HPF30_0285.
D-Glucose 1-phosphate <=> alpha-D-Glucose 6-phosphate (R00959, EC 5.4.2.2). Catalysed by phosphomannomutase / phosphoglucomutase: algC (HPF30_0122).

Compounds on the reference map, across all species
Pyruvate; Acetyl-CoA; D-Glucose; Acetate; Oxaloacetate; Thiamin diphosphate; Phosphoenolpyruvate; Acetaldehyde; D-Fructose 6-phosphate; D-Glucose 1-phosphate; Glycerone phosphate; D-Glyceraldehyde 3-phosphate; (S)-Lactate; 3-Phospho-D-glycerate; beta-D-Glucose; 3-Phospho-D-glyceroyl phosphate; alpha-D-Glucose; D-Fructose 1,6-bisphosphate; Ethanol; 2-Phospho-D-glycerate; alpha-D-Glucose 6-phosphate; 2,3-Bisphospho-D-glycerate; beta-D-Glucose 6-phosphate; Salicin; 2-(alpha-Hydroxyethyl)thiamine diphosphate; Arbutin; Arbutin 6-phosphate; Salicin 6-phosphate; Enzyme N6-(lipoyl)lysine; Enzyme N6-(dihydrolipoyl)lysine; [Dihydrolipoyllysine-residue acetyltransferase] S-acetyldihydrolipoyllysine

Modules complete in this genome
Pyruvate oxidation, pyruvate => acetyl-CoA (M00307)

Related pathways
Citrate cycle (TCA cycle); Pentose phosphate pathway; Starch and sucrose metabolism; Pyruvate metabolism; Propanoate metabolism; Carbon fixation by Calvin cycle
